One subsystem of Lactobacillus reuteri SD2112 (Tjmoutinho/Lactobacillus), a genome-scale metabolic model of Limosilactobacillus reuteri SD2112: 5 reactions and 4 genes.
The model file names no subsystems; reactions are grouped by the subsystem or pathway that their identifiers have in BiGG, VMH, KEGG or MetaCyc, so a group may be only a fragment of its pathway.

reaction | equation | compartment | EC | gene rule | PMID
2-phenylacetamide amidohydrolase | H2O + H+ + 2-Phenylacetamide <-> NH3 + PACT | cytosol | 3.5.1.4 | 491077_._3_._peg_._1014 | -
acetaldehyde:NAD+ oxidoreductase (CoA-acetylating) | NAD + CoA + Acetaldehyde <-> NADH + Acetyl-CoA + H+ | cytosol | 1.2.1.10 | 491077_._3_._peg_._989 | -
2-Hydroxy-6-oxonona-2,4-diene-1,9-dioate succinylhydrolase | H2O + 2-Hydroxy-6-oxonona-2,4-diene-1,9-dioate -> Succinate + H+ + Oxopent-4-enoate | cytosol | 3.7.1.-, 3.7.1.14 | 491077_._3_._peg_._89 | -
2-hydroxy-6-ketononotrienedioate hydrolase | H2O + 2-Hydroxy-6-ketononatrienedioate -> H+ + Fumarate + Oxopent-4-enoate | cytosol | 3.7.1.-, 3.7.1.14 | 491077_._3_._peg_._89 | -
(S)-3-hydroxyacyl-CoA:NAD+ oxidoreductase | NAD + 4 H+ + (3S)-3-Hydroxyadipyl-CoA <-> NADH + 3-Oxoadipyl-CoA | cytosol | 1.1.1.157, 1.1.1.35 | 491077_._3_._peg_._365 or 491077_._3_._peg_._365 | -

Genes: 491077_._3_._peg_._1014, 491077_._3_._peg_._989, 491077_._3_._peg_._89, 491077_._3_._peg_._365

Subsystem: Phenylalanine metabolism